filtered-Reactions.tbl (DriesClose/Validation-PaRMMoSaHN): seleno-amino acid detoxification and volatilization I
Organism: an organism or community that the file does not name
4 reactions and 5 genes.

reaction | equation | compartment | EC | gene rule | PMID
L-methionine methanethiol-lyase (deaminating;2-oxobutanoate-forming) | H2O + L-Methionine -> NH3 + MTTL + 2-Oxobutyrate | cytosol | 4.4.1.11 | EGBHEG_14115 or EGBHEG_16955 or EGBHEG_23870 or EGBHEG_23875 or EGBHEG_25975 | -
Selenomethionine methanethiol-lyase (deaminating) | H2O + Selenomethionine <-> NH3 + 2-Oxobutyrate + Methaneselenol | cytosol | 4.4.1.11 | EGBHEG_14115 or EGBHEG_16955 or EGBHEG_23870 or EGBHEG_23875 or EGBHEG_25975 | -
L-methionine methanethiol-lyase | L-Methionine <-> MTTL + 2-Aminobut-2-enoate | cytosol | 4.4.1.11 | EGBHEG_14115 or EGBHEG_16955 or EGBHEG_23870 or EGBHEG_23875 or EGBHEG_25975 | -
2-Aminobut-2-enoate aminohydrolase (spontaneous) | H2O + 2-Aminobut-2-enoate -> NH3 + 2-Oxobutyrate | cytosol | 4.4.1.2 | EGBHEG_14115 or EGBHEG_16955 or EGBHEG_23870 or EGBHEG_23875 or EGBHEG_25975 | -